One subsystem of AGORA2 Clostridioides difficile 050 P50 2011, a genome-scale metabolic model of Clostridioides difficile 050 P50 2011, version 2.01: 11 reactions and 20 genes.

1. Carbamoyl-Phosphate Synthase (Glutamine-Hydrolysing), EC 6.3.5.5
   2 ATP + L-glutamine + H2O + Bicarbonate → 2 ADP + Carbamoyl phosphate + L-glutamate + 2 H+ + phosphate  (cytosol)
   Genes: 997828.4.1918_4.peg or 997828.4.2030_4.peg or 997828.4.2031_1.peg or 997828.4.3018_1.peg

2. aspartate carbamoyltransferase, EC 2.1.3.2
   L-aspartate + Carbamoyl phosphate → N-Carbamoyl-L-aspartate + H+ + phosphate  (cytosol)
   Genes: 997828.4.1549_5.peg

3. Dihydroorotase, EC 3.5.2.3
   (S)-dihydroorotate + H2O ⇌ N-Carbamoyl-L-aspartate + H+  (cytosol)
   Genes: 997828.4.3512_6.peg

4. dihydoorotic acid dehydrogenase (quinone8), EC 1.3.5.2
   (S)-dihydroorotate + Ubiquinone-8 → Orotate + Ubiquinol-8  (cytosol)
   Genes: 997828.4.1686.peg or 997828.4.2396_7.peg

5. Orotidine-5-phosphate pyrophosphate phosphoribosyltransferase, EC 2.4.2.10
   Orotate + 5-Phospho-alpha-D-ribose 1-diphosphate → Orotidine 5-phosphate + Diphosphate  (cytosol)
   Genes: 997828.4.1552_13.peg

6. Orotidine-5-Phosphate Decarboxylase, EC 4.1.1.23
   H+ + Orotidine 5-phosphate → CO2 + UMP  (cytosol)
   Genes: 997828.4.1919_14.peg

7. dihydroorotic acid (menaquinone-8), EC 1.3.5.2
   (S)-dihydroorotate + Menaquinone 8 → Menaquinol 8 + Orotate  (cytosol)
   Genes: 997828.4.1686.peg or 997828.4.2396_7.peg

8. Uridine Kinase (ATP:Uridine), EC 2.7.1.213, 2.7.1.48
   ATP + Uridine → ADP + H+ + UMP  (cytosol)
   Genes: HMPREF1123_RS08665

9. uridine kinase (GTP:Uridine), EC 2.7.1.48
   GTP + Uridine → GDP + H+ + UMP  (cytosol)
   Genes: HMPREF1123_RS08665

10. uridine kinase (ITP:Uridine), EC 2.7.1.48
   ITP(3-) + Uridine → H+ + IDP(3-) + UMP  (cytosol)
   Genes: HMPREF1123_RS08665

11. yUMP synthetase, EC 4.2.1.70
   alpha-D-Ribose 5-phosphate + uracil ⇌ H2O + Pseudouridine 5-phosphate  (cytosol)
   Genes: ((truB [WP_003428232.1] or HMPREF1123_RS03550) and (HMPREF1123_RS01125 or HMPREF1123_RS15350)) or ((HMPREF1123_RS14235 or HMPREF1123_RS18240) and HMPREF1123_RS01800 and unknown gene and (WP_003428976.1 or HMPREF1123_RS07085) and unknown genes

Genes: 997828.4.1549_5.peg, 997828.4.1918_4.peg, 997828.4.2030_4.peg, 997828.4.2031_1.peg, 997828.4.3018_1.peg, 997828.4.1686.peg, 997828.4.2396_7.peg, 997828.4.3512_6.peg, 997828.4.1919_14.peg, 997828.4.1552_13.peg, HMPREF1123_RS08665, truB, HMPREF1123_RS03550, HMPREF1123_RS01125, HMPREF1123_RS15350, HMPREF1123_RS14235, HMPREF1123_RS18240, HMPREF1123_RS01800, WP_003428976.1, HMPREF1123_RS07085

Subsystem: Pyrimidine synthesis